Cardiolipin Biosynthesis CL(12:0/i-13:0/i-19:0/a-21:0) (SMP0193494)

Organism: Homo sapiens
Category: Metabolite Pathway / Metabolic

Reactions among these elements:
1. Dihydroxyacetone phosphate + NADH => Glycerol 3-phosphate + NAD; catalysed by Glycerol-3-phosphate dehydrogenase [NAD(+)], cytoplasmic (GPD1)
2. Lauroyl-CoA + Glycerol 3-phosphate => Coenzyme A + LysoPA(12:0/0:0); catalysed by Glycerol-3-phosphate acyltransferase (GPAM), glycerol-3-phosphate acyltransferase

Proteins:
Glycerol-3-phosphate dehydrogenase [NAD(+)], cytoplasmic (GPD1, P21695); 1-Acyl-sn-glycerol-3-phosphate acyltransferase epsilon (AGPAT5, Q9NUQ2); Phosphatidate cytidylyltransferase 2 (CDS2, O95674); CDP-diacylglycerol--glycerol-3-phosphate 3-phosphatidyltransferase, mitochondrial (PGS1, Q32NB8); Phosphatidylglycerophosphatase and protein-tyrosine phosphatase 1 (PTPMT1, Q8WUK0); Cardiolipin synthase (CRLS1, Q9UJA2); Glycerol-3-phosphate acyltransferase

Genes in the diagram:
GPAM

Metabolites:
CDP-DG(i-19:0/a-21:0); Coenzyme A; Cytidine monophosphate; Cytidine triphosphate; Dihydroxyacetone phosphate; Glycerol 3-phosphate; Hydrogen Ion; Isotridecanoyl-CoA; Lauroyl-CoA; LysoPA(12:0/0:0); NAD; NADH; PG(16:0/16:0); Phosphate; Pyrophosphate; Water

Description:
Cardiolipin (CL) is an important component of the inner mitochondrial membrane where it constitutes about 20% of the total lipid composition. It is essential for the optimal function of numerous enzymes that are involved in mitochondrial energy metabolism (Wikipedia). Cardiolipin biosynthesis occurs mainly in the mitochondria, but there also exists an alternative synthesis route for CDP-diacylglycerol that takes place in the endoplasmic reticulum. This second route may supplement this pathway. All membrane-localized enzymes are coloured dark green in the image. First, dihydroxyacetone phosphate (or glycerone phosphate) from glycolysis is used by the cytosolic enzyme glycerol-3-phosphate dehydrogenase [NAD(+)] to synthesize sn-glycerol 3-phosphate. Second, the mitochondrial outer membrane enzyme glycerol-3-phosphate acyltransferase esterifies an acyl-group to the sn-1 position of sn-glycerol 3-phosphate to form 1-acyl-sn-glycerol 3-phosphate (lysophosphatidic acid or LPA). Third, the enzyme 1-acyl-sn-glycerol-3-phosphate acyltransferase converts LPA into phosphatidic acid (PA or 1,2-diacyl-sn-glycerol 3-phosphate) by esterifying an acyl-group to the sn-2 position of the glycerol backbone. PA is then transferred to the inner mitochondrial membrane to continue cardiolipin synthesis. Fourth, magnesium-dependent phosphatidate cytidylyltransferase catalyzes the conversion of PA into CDP-diacylglycerol. Fifth, CDP-diacylglycerol--glycerol-3-phosphate 3-phosphatidyltransferase synthesizes phosphatidylglycerophosphate (PGP). Sixth, phosphatidylglycerophosphatase and protein-tyrosine phosphatase dephosphorylates PGP to form phosphatidylglycerol (PG). Last, cardiolipin synthase catalyzes the synthesis of cardiolipin by transferring a phosphatidyl group from a second CDP-diacylglycerol to PG. It requires a divalent metal cation cofactor.

References:
PMID 16678169, PMID 21173190, PMID 22409430, PMID 16460752, PMID 24549054, PMID 7772607, PMID 14702039, PMID 17974005